SRR9220358.asm1 (Gibbons-Lab/2021_microbiome_course_data): Galactose metabolism
Organism: an organism or community that the file does not name
4 reactions and 3 genes.
The model file names no subsystems; reactions are grouped by the subsystem or pathway that their identifiers have in BiGG, VMH, KEGG or MetaCyc, so a group may be only a fragment of its pathway.

1. Galactose-6-phosphate isomerase
   D-Galactose 6-phosphate <-> D-Tagatose 6-phosphate  (cytosol)
   Genes: k141_70_37

2. CT6PT
   CTP + D-Tagatose 6-phosphate -> CDP + H+ + D-Tagatose 1,6-biphosphate  (cytosol)
   Genes: k141_52_62

3. UT6PT
   D-Tagatose 6-phosphate + UTP -> H+ + D-Tagatose 1,6-biphosphate + UDP  (cytosol)
   Genes: k141_52_62

4. Galactose 1 phosphate uridylyltransferase, EC 2.7.7.10, 2.7.7.64
   Alpha-D-Galactose 1-phosphate + H+ + UTP <-> Diphosphate + UDPgalactose  (cytosol)
   Genes: k141_76_846